Ubiquinone and other terpenoid-quinone biosynthesis in Lactobacillus iners UPII 143 D
Subsystem of AGORA2 Lactobacillus iners UPII 143 D, a genome-scale metabolic model of Lactobacillus iners UPII 143 D, version 2.01. It holds 12 reactions.
Reactions are grouped by the subsystem they have in other AGORA2 strains.

1. Hydroxybenzoate octaprenyltransferase, EC 2.5.1.39
   4-hydroxybenzoate + all-trans-Octaprenyl diphosphate -> 3-Octaprenyl-4-hydroxybenzoate + Diphosphate  (cytoplasm)

2. Octaprenyl-hydroxybenzoate decarboxylase, EC 4.1.1.-
   3-Octaprenyl-4-hydroxybenzoate + H+ -> 2-Octaprenylphenol + CO2  (cytoplasm)

3. 2-Octaprenylphenol hydroxylase (anaerobic)
   2-Octaprenylphenol + 2 ATP + 3 H2O + NAD+ -> 2-Octaprenyl-6-hydroxyphenol + 2 ADP + 3 H+ + NADH + 2 phosphate  (cytoplasm)

4. 2-octaprenyl-6-hydroxyphenol methylase, EC 2.1.1.222, 2.1.1.64
   2-Octaprenyl-6-hydroxyphenol + S-Adenosyl-L-methionine -> 2-Octaprenyl-6-methoxyphenol + S-Adenosyl-L-homocysteine + H+  (cytoplasm)

5. 2-octaprenyl-6-methoxyphenol hydroxylase (anaerobic), EC 1.14.13.-
   2-Octaprenyl-6-methoxyphenol + 2 ATP + 3 H2O + NAD+ -> 2-Octaprenyl-6-methoxy-1,4-benzoquinol + 2 ADP + 3 H+ + NADH + 2 phosphate  (cytoplasm)

6. 2-Octaprenyl-6-methoxy-benzoquinol methylase, EC 2.1.1.201
   2-Octaprenyl-6-methoxy-1,4-benzoquinol + S-Adenosyl-L-methionine -> 2-Octaprenyl-3-methyl-6-methoxy- 1,4-benzoquinol + S-Adenosyl-L-homocysteine + H+  (cytoplasm)

7. 2-Octaprenyl-3-methyl-6-methoxy-1,4-benzoquinol hydroxylase (anaerobic), EC 1.14.13.-
   2-Octaprenyl-3-methyl-6-methoxy- 1,4-benzoquinol + 2 ATP + 3 H2O + NAD+ -> 2-Octaprenyl-3-methyl-5-hydroxy-6-methoxy-1,4-benzoquinol + 2 ADP + 3 H+ + NADH + 2 phosphate  (cytoplasm)

8. 3-Dimethylubiquinonol 3-methyltransferase, EC 2.1.1.64
   2-Octaprenyl-3-methyl-5-hydroxy-6-methoxy-1,4-benzoquinol + S-Adenosyl-L-methionine -> S-Adenosyl-L-homocysteine + H+ + Ubiquinol-8  (cytoplasm)

9. S-adenosylmethione:2-demthylmenaquinone methyltransferase (menaquinone 7), reversed, EC 2.1.1.163
   S-Adenosyl-L-homocysteine + H+ + Menaquinone 7 -> 2-Demethylmenaquinone 7 + S-Adenosyl-L-methionine  (cytoplasm)

10. 1,4-dihydroxy-2-naphthoate polyprenyltransferase, EC 2.5.1.74
   2-Demethylmenaquinone 7 + CO2 + NADH + Diphosphate -> 1,4-Dihydroxy-2-naphthoate + all-trans-Heptaprenyl diphosphate + NAD+  (cytoplasm)

11. 1,4-dihydroxy-2-naphthoate octaprenyltransferase, EC 2.5.1.74
   1,4-Dihydroxy-2-naphthoate + H+ + all-trans-Octaprenyl diphosphate -> 2-Demethylmenaquinol 8 + CO2 + Diphosphate  (cytoplasm)

12. S-adenosylmethione:2-demthylmenaquinone methyltransferase (menaquinone 8)
   2-Demethylmenaquinone 8 + S-Adenosyl-L-methionine -> S-Adenosyl-L-homocysteine + H+ + Menaquinone 8  (cytoplasm)